One subsystem of SRR9222086.asm1 (Gibbons-Lab/2021_microbiome_course_data), a genome-scale metabolic model of an organism or community that the file does not name: 10 reactions and 8 genes.
The model file names no subsystems; reactions are grouped by the subsystem or pathway that their identifiers have in BiGG, VMH, KEGG or MetaCyc, so a group may be only a fragment of its pathway.

reaction | equation | compartment | EC | gene rule | PMID
6-phosphogluconate dehydratase | 6-Phospho-D-gluconate → 2-Dehydro-3-deoxy-D-gluconate 6-phosphate + H2O | cytosol | 4.2.1.12 | k141_4_58 | -
2-dehydro-3-deoxy-phosphogluconate aldolase | 2-Dehydro-3-deoxy-D-gluconate 6-phosphate → Glyceraldehyde 3-phosphate + Pyruvate | cytosol | 4.1.2.14, 4.1.2.55 | - | -
Transaldolase | Glyceraldehyde 3-phosphate + Sedoheptulose 7-phosphate ⇌ D-Erythrose 4-phosphate + D-Fructose 6-phosphate | cytosol | 2.2.1.2 | k141_33_18 | -
Sedoheptulose 1,7-bisphosphate D-glyceraldehyde-3-phosphate-lyase | Sedoheptulose 1,7-bisphosphate ⇌ Dihydroxyacetone phosphate + D-Erythrose 4-phosphate | cytosol | 4.1.2.13 | k141_190_47 | -
Transketolase | D-Erythrose 4-phosphate + D-Xylulose 5-phosphate ⇌ D-Fructose 6-phosphate + Glyceraldehyde 3-phosphate | cytosol | 2.2.1.1 | k141_198_99 | -
Transketolase | Alpha-D-Ribose 5-phosphate + D-Xylulose 5-phosphate ⇌ Glyceraldehyde 3-phosphate + Sedoheptulose 7-phosphate | cytosol | 2.2.1.1 | k141_198_99 | -
Glucose 6 phosphate isomerase | D-Glucose 6-phosphate ⇌ Beta D glucose 6 phosphate | cytosol | 5.1.3.15, 5.3.1.9 | k141_127_3 | -
Phosphogluconate dehydrogenase | 6-Phospho-D-gluconate + Nicotinamide adenine dinucleotide phosphate → CO2 + Nicotinamide adenine dinucleotide phosphate - reduced + D-Ribulose 5-phosphate | cytosol | 1.1.1.351, 1.1.1.44 | k141_15_4 | -
Ribulose 5-phosphate 3-epimerase | D-Ribulose 5-phosphate ⇌ D-Xylulose 5-phosphate | cytosol | 5.1.3.1 | k141_67_3 | -
Ribose-5-phosphate isomerase | Alpha-D-Ribose 5-phosphate ⇌ D-Ribulose 5-phosphate | cytosol | 5.3.1.6 | k141_233_1 | -

Subsystem: Pentose phosphate pathway